universe_gramneg (cdanielmachado/carveme): Transport, Outer Membrane
Organism: an organism or community that the file does not name
180 reactions.
The model file names no subsystems; reactions are grouped by the subsystem or pathway that their identifiers have in BiGG, VMH, KEGG or MetaCyc, so a group may be only a fragment of its pathway.

1. 1 3 Diaminopropane transport via diffusion  extracellular to periplasm
   1 3 Diaminopropane [extracellular space] <-> 1 3 Diaminopropane [periplasm]

2. 1,3-propanediol transporter via diffusion (extracellular to periplasm)
   1,3-Propanediol [extracellular space] <-> 1,3-Propanediol [periplasm]

3. 1,4-alpha-D-glucan transport via diffusion (extracellular to periplasm) irreversible, EC 2.4.1.161
   1,4-alpha-D-glucan [extracellular space] -> 1,4-alpha-D-glucan [periplasm]

4. 2 5 diketo D gluconate transport via diffusion  extracellular to periplasm
   2,5-diketo-D-gluconate [extracellular space] <-> 2,5-diketo-D-gluconate [periplasm]

5. Ketogluconate transport via diffusion  extracellular to periplasm
   2-Dehydro-D-gluconate [extracellular space] <-> 2-Dehydro-D-gluconate [periplasm]

6. 2-oxobutanoate transport via diffusion (extracellular to periplasm)
   2-Oxobutanoate [extracellular space] <-> 2-Oxobutanoate [periplasm]

7. DHCINM transport via diffusion  extracellular to periplasm
   3,4-Dihydroxy-trans-cinnamate [extracellular space] <-> 3,4-Dihydroxy-trans-cinnamate [periplasm]

8. 3 4 Dihydroxy L phenylalanine transport
   3,4-Dihydroxy-L-phenylalanine [extracellular space] <-> 3,4-Dihydroxy-L-phenylalanine [periplasm]

9. 3-methylbutanoic acid transport via diffusion (extracellular to periplasm)
   3-Methylbutanoic acid [extracellular space] <-> 3-Methylbutanoic acid [periplasm]

10. 3OXOADPt LPAREN ex RPAREN
   3-Oxoadipate [extracellular space] <-> 3-Oxoadipate [periplasm]

11. Protocatechuate outher membrane transport
   3,4-Dihydroxybenzoate [extracellular space] <-> 3,4-Dihydroxybenzoate [periplasm]

12. P-aminobenzoyl glutamate transport via diffusion (extracellular to periplasm)
   4-aminobenzoyl-glutamate [extracellular space] <-> 4-aminobenzoyl-glutamate [periplasm]

13. 4-hydroxybenzaldehyde transport via diffusion (extracellular to periplasm)
   4-Hydroxybenzaldehyde [extracellular space] <-> 4-Hydroxybenzaldehyde [periplasm]

14. 4-Hydroxybenzoate transport (extracellular)
   4-Hydroxybenzoate [extracellular space] <-> 4-Hydroxybenzoate [periplasm]

15. Cis 4 hydroxy L proline transport  extracellular
   Cis 4 Hydroxy D proline [extracellular space] <-> Cis 4 Hydroxy D proline [periplasm]

16. Trans 4 hydroxy L proline transport  extracellular
   Trans 4 Hydroxy L proline [extracellular space] <-> Trans 4 Hydroxy L proline [periplasm]

17. 4 Hydroxypentanoate transport via diffusion
   4 Hydroxypentanoate [extracellular space] <-> 4 Hydroxypentanoate [periplasm]

18. 4 Oxopentanoate transport via diffusion
   4 Oxopentanoate [extracellular space] <-> 4 Oxopentanoate [periplasm]

19. D amino valeric acid transport via diffusion  extracellular to periplasm
   5-Aminopentanoate [extracellular space] <-> 5-Aminopentanoate [periplasm]

20. L oxoproline transport via diffusion  extracellular
   5-Oxoproline [extracellular space] <-> 5-Oxoproline [periplasm]

21. 6 acetylthiohexanoic acid transport via diffusion  extracellular to periplasm
   6 acetylthiohexanoic acid [extracellular space] -> 6 acetylthiohexanoic acid [periplasm]

22. Nicotinic acid transport
   6-Hydroxynicotinate [extracellular space] <-> 6-Hydroxynicotinate [periplasm]

23. N-acetylneuraminate transport via diffusion (extracellular to periplasm)
   N-Acetylneuraminate [extracellular space] <-> N-Acetylneuraminate [periplasm]

24. Acetoin transpor  external
   R Acetoin [extracellular space] <-> R Acetoin [periplasm]

25. Adenosine transport via diffusion (extracellular to periplasm)
   Adenosine [extracellular space] <-> Adenosine [periplasm]

26. Copper  Ag  transport via diffusion  extracellular to periplasm
   Silver [extracellular space] <-> Silver [periplasm]

27. Ai2 transport, outer membrane
   (2R,4S)-2-methyl-2,3,3,4-tetrahydroxytetrahydrofuran [extracellular space] <-> (2R,4S)-2-methyl-2,3,3,4-tetrahydroxytetrahydrofuran [periplasm]

28. L Alaninylhistidine transport via diffusion  extracellular to periplasm
   L alaninylhistidine [extracellular space] <-> L alaninylhistidine [periplasm]

29. L Alaninylleucine transport via diffusion  extracellular to periplasm
   L alaninylleucine [extracellular space] <-> L alaninylleucine [periplasm]

30. L Alaninylthreonine transport via diffusion  extracellular to periplasm
   L alaninylthreonine [extracellular space] <-> L alaninylthreonine [periplasm]

31. L Alaninyltryptophan transport via diffusion  extracellular to periplasm
   L alaninyltryptophan [extracellular space] <-> L alaninyltryptophan [periplasm]

32. Ampicilin transport  extracellular
   Ampicillin [extracellular space] <-> Ampicillin [periplasm]

33. Arsenate transporter (extracellular to periplasm)
   Arsenate [extracellular space] <-> Arsenate [periplasm]

34. Beta alanyl L alanine transport via diffusion  extracellular to periplasm
   Beta alanylL alanine [extracellular space] <-> Beta alanylL alanine [periplasm]

35. Beta alanyl beta alanine transport via diffusion  extracellular to periplasm
   Beta alanyl beta alanine [extracellular space] <-> Beta alanyl beta alanine [periplasm]

36. Beta alanyl L glycine transport via diffusion  extracellular to periplasm
   Beta alanylL glycine [extracellular space] <-> Beta alanylL glycine [periplasm]

37. L Histidinylglycine transport via diffusion  extracellular to periplasm
   Beta alanylL leucine [extracellular space] <-> Beta alanylL leucine [periplasm]

38. Biliverdin transport via diffusion  extracellular to periplasm
   Biliverdin cytosol [extracellular space] <-> Biliverdin cytosol [periplasm]

39. Beta Alaninamide transport via diffusion  extracellular to periplasm
   Beta Alaninamide [extracellular space] <-> Beta Alaninamide [periplasm]

40. Butanediol transporter  external
   R R 2 3 Butanediol [extracellular space] <-> R R 2 3 Butanediol [periplasm]

41. Butanol transport via diffusion (extracellular to periplasm)
   Butanol [extracellular space] <-> Butanol [periplasm]

42. Benzyl alcohol transport via diffusion (extraorganism to periplasm)
   Benzyl alcohol [periplasm] <-> Benzyl alcohol [extracellular space]

43. Benzaldehyde transport via diffusion (Extra-organism to periplasm)
   Benzaldehyde [periplasm] <-> Benzaldehyde [extracellular space]

44. Benzoate transport via diffusion (extracellular to periplasm)
   Benzoate [extracellular space] <-> Benzoate [periplasm]

45. L Carnosine transport via diffusion  extracellular to periplasm
   L-Carnosine [extracellular space] <-> L-Carnosine [periplasm]

46. Catechol transport via diffusion  extracellular to periplasm
   Catechol [extracellular space] <-> Catechol [periplasm]

47. Cellulose export system
   Cellulose (n=4 repeating units) [periplasm] -> Cellulose (n=4 repeating units) [extracellular space]

48. CHOLS LPAREN ex RPAREN
   Choline sulfate [extracellular space] <-> Choline sulfate [periplasm]

49. Chorismate transport via diffusion  extracellular to periplasm
   Chorismate [extracellular space] <-> Chorismate [periplasm]

50. Cinnamic acid transport  diffusion  extra organism
   Trans-Cinnamate [extracellular space] <-> Trans-Cinnamate [periplasm]

51. Chloramphenicol transport via TolC system
   Chloramphenicol [periplasm] + H+ [periplasm] -> Chloramphenicol [extracellular space] + H+ [cytosol]

52. Conyferyl alcohol transport via diffusion  extracellular to periplasm
   Coniferol [extracellular space] <-> Coniferol [periplasm]

53. Co transport via diffusion (extracellular to periplasm)
   Carbon monoxide [extracellular space] <-> Carbon monoxide [periplasm]

54. Coprogen transport via ton system (extracellular)
   Coprogen [extracellular space] + H+ [periplasm] -> Coprogen [periplasm] + H+ [cytosol]

55. Creatine transport via diffusion  extracellular to periplasm
   Creatine cytosol [extracellular space] <-> Creatine cytosol [periplasm]

56. Cromate transport via diffusion (extracellular to periplasm)
   Chromate [extracellular space] <-> Chromate [periplasm]

57. Creatinine transport via diffusion  extracellular to periplasm
   Creatinine [extracellular space] <-> Creatinine [periplasm]

58. Cupper transport via ton system  extracellular
   Copper [extracellular space] + H+ [periplasm] -> Copper [periplasm] + H+ [cytosol]

59. Deoxyadenosine transport via diffusion (extracellular to periplasm)
   Deoxyadenosine [extracellular space] <-> Deoxyadenosine [periplasm]

60. D arginine transport via diffusion  extracellular to periplasm
   D-Arginine [extracellular space] <-> D-Arginine [periplasm]

61. D asparagine transport via diffusion  extracellular to periplasm
   D Asparagine [extracellular space] <-> D Asparagine [periplasm]

62. Deoxycytidine transport via diffusion (extracellular to periplasm)
   Deoxycytidine [extracellular space] <-> Deoxycytidine [periplasm]

63. Fatty acid (dodecanoate) transport via facilitated irreversible diffusion (extracellular to periplasm)
   Dodecanoate (n-C12:0) [extracellular space] -> Dodecanoate (n-C12:0) [periplasm]

64. 1 4 Diguanidinobutane transport via diffusion  extracellular to periplasm
   1 4 Diguanidinobutane [extracellular space] <-> 1 4 Diguanidinobutane [periplasm]

65. D leucine transport via diffusion  extracellular to periplasm
   D Leucine [extracellular space] <-> D Leucine [periplasm]

66. D lysine transport via diffusion  extracellular to periplasm
   D-Lysine [extracellular space] <-> D-Lysine [periplasm]

67. Dimethylglycine transport via diffusion  extracellular to periplasm
   N,N-Dimethylglycine [extracellular space] <-> N,N-Dimethylglycine [periplasm]

68. Dimethyl sulfone transport via diffusion  extracellular to periplasm
   Dimethyl sulfone [extracellular space] <-> Dimethyl sulfone [periplasm]

69. D ornithine transport via diffusion  extracellular to periplasm
   D-Ornithine [extracellular space] <-> D-Ornithine [periplasm]

70. Doxorubicin transport via TolC system
   Doxorubicin [periplasm] + H+ [periplasm] -> Doxorubicin [extracellular space] + H+ [cytosol]

71. D phenylalanine transport via diffusion  extracellular to periplasm
   D-phenylalanine [extracellular space] <-> D-phenylalanine [periplasm]

72. D proline transport via diffusion  extracellular to periplasm
   D-Proline [extracellular space] <-> D-Proline [periplasm]

73. D tyrosine transport via diffusion  extracellular to periplasm
   D Tyrosine [extracellular space] <-> D Tyrosine [periplasm]

74. Deoxyuridine transport via diffusion (extracellular to periplasm)
   Deoxyuridine [extracellular space] <-> Deoxyuridine [periplasm]

75. D valine transport via diffusion  extracellular to periplasm
   D Valine [extracellular space] <-> D Valine [periplasm]

76. L ectoine transport via diffusion  extracellular to periplasm
   L Ectoine [extracellular space] <-> L Ectoine [periplasm]

77. FAD transport, outer membrane
   FAD [periplasm] <-> FAD [extracellular space]

78. Ferric-dicitrate transport via ton system (extracellular)
   Fe(III)dicitrate [extracellular space] + H+ [periplasm] -> Fe(III)dicitrate [periplasm] + H+ [cytosol]

79. Ferric 2,3-dihydroxybenzoylserine transport via ton system (extracellular)
   Ferric 2,3-dihydroxybenzoylserine [extracellular space] + H+ [periplasm] -> Ferric 2,3-dihydroxybenzoylserine [periplasm] + H+ [cytosol]

80. Fe(III)hydroxamine transport via ton system (extracellular)
   Fe(III)hydroxamate [extracellular space] + H+ [periplasm] -> Fe(III)hydroxamate [periplasm] + H+ [cytosol]

81. Fe-enterobactin transport via ton system (extracellular)
   Fe-enterobactin [extracellular space] + H+ [periplasm] -> Fe-enterobactin [periplasm] + H+ [cytosol]

82. Ferroxamine transport via ton system (extracellular)
   Generic ferrioxamine-Fe-III [extracellular space] + H+ [periplasm] -> Generic ferrioxamine-Fe-III [periplasm] + H+ [cytosol]

83. Ferulate transport via diffusion  extracellular to periplasm
   Ferulate [extracellular space] <-> Ferulate [periplasm]

84. FMN transport, outer membrane
   FMN C17H19N4O9P [periplasm] <-> FMN C17H19N4O9P [extracellular space]

85. Fusidic acid transport via TolC system
   Fusidic acid [periplasm] + H+ [periplasm] -> Fusidic acid [extracellular space] + H+ [cytosol]

86. Gallate outer membrane porin transport
   Gallic acid [extracellular space] <-> Gallic acid [periplasm]

87. Glutarate transport via diffusion  extracellular to periplasm
   Glutarate [extracellular space] <-> Glutarate [periplasm]

88. Glycol transport difusion
   Glycol [extracellular space] <-> Glycol [periplasm]

89. L Glycinylglutamine transport via diffusion  extracellular to periplasm
   L glycinylglutamine [extracellular space] <-> L glycinylglutamine [periplasm]

90. L Histidinylglycine transport via diffusion  extracellular to periplasm
   L glycinylglutamate [extracellular space] <-> L glycinylglutamate [periplasm]

91. L Glycinylglycine transport via diffusion  extracellular to periplasm
   Glycylglycine [extracellular space] <-> Glycylglycine [periplasm]

92. L Glycinylmethionine transport via diffusion  extracellular to periplasm
   L Glycinylmethionine [extracellular space] <-> L Glycinylmethionine [periplasm]

93. L GlyPhe transport via diffusion  extracellular to periplasm
   Glycylphenylalanine [extracellular space] <-> Glycylphenylalanine [periplasm]

94. L Glycinylserine transport via diffusion  extracellular to periplasm
   L glycinylserine [extracellular space] <-> L glycinylserine [periplasm]

95. Guanine transport via diffusion (extracellular to periplasm)
   Guanine [extracellular space] <-> Guanine [periplasm]

96. Guanidinoacetate transport via diffusion  extracellular to periplasm
   Guanidinoacetate [extracellular space] <-> Guanidinoacetate [periplasm]

97. Guanidinovaleric acid transport via diffusion  extracellular to periplasm
   Delta Guanidinovaleric acid [extracellular space] <-> Delta Guanidinovaleric acid [periplasm]

98. S 3 Hydroxyacetylthio acid transport diffusion C40  extracellularperiplasm
   3 Hydroxy 4 acetylthiobutanoic acid [periplasm] <-> 3 Hydroxy 4 acetylthiobutanoic acid [extracellular space]

99. Bicarbonate transport via diffusion (extracellular to periplasm)
   Bicarbonate [extracellular space] <-> Bicarbonate [periplasm]

100. Homocysteine transport  extracellular
   L-Homocysteine [extracellular space] <-> L-Homocysteine [periplasm]

101. Hexadecanoate transport via facilitated irreversible diffusion (extracellular to periplasm)
   Hexadecanoate (n-C16:0) [extracellular space] -> Hexadecanoate (n-C16:0) [periplasm]

102. Hexadecenoate transport via facilitated irreversible diffusion (extracellular to periplasm)
   Hexadecenoate (n-C16:1) [extracellular space] -> Hexadecenoate (n-C16:1) [periplasm]

103. Homogentisate transport via diffusion  extracellular to periplasm
   Homogentisate [extracellular space] <-> Homogentisate [periplasm]

104. L Histidinylglycine transport via diffusion  extracellular to periplasm
   L histidinylglycine [extracellular space] <-> L histidinylglycine [periplasm]

105. L Histidinylhistidine transport via diffusion  extracellular to periplasm
   L histidinylhistidine [extracellular space] <-> L histidinylhistidine [periplasm]

106. 4-hydroxyphenylacetate transport via diffusion (extracellular to periplasm)
   4-Hydroxyphenylacetate [extracellular space] <-> 4-Hydroxyphenylacetate [periplasm]

107. Heptanoate transport via diffusion  extracellular to periplasm
   Heptanoate [extracellular space] -> Heptanoate [periplasm]

108. Isobutyrate transport via diffusion (extracellular to periplasm)
   Isobutyrate [extracellular space] <-> Isobutyrate [periplasm]

109. Indole 3 acetate transport  exterior
   Indole 3 acetate [periplasm] <-> Indole 3 acetate [extracellular space]

110. Inosine transport via diffusion (extracellular to periplasm)
   Inosine [extracellular space] <-> Inosine [periplasm]

111. L-cysteate transport via ABC system  (extracellular to periplasm)
   L-Cysteate [extracellular space] <-> L-Cysteate [periplasm]

112. Leucylleucine transport via diffusion  extracellular to periplasm
   Leucylleucine [extracellular space] <-> Leucylleucine [periplasm]

113. Linoleic acid  n C182  transport periplasm
   Linoleic acid (all cis C18:2) n-6 [extracellular space] -> Linoleic acid (all cis C18:2) n-6 [periplasm]

114. Maltohexaose transport via diffusion (extracellular to periplasm) irreversible
   Maltohexaose [extracellular space] -> Maltohexaose [periplasm]

115. MaltopentaoseMaltotriose transport via diffusion (extracellular to periplasm) irreversible
   Maltopentaose [extracellular space] -> Maltopentaose [periplasm]

116. Maltotriose transport via diffusion (extracellular to periplasm) irreversible
   Maltotriose [extracellular space] -> Maltotriose [periplasm]

117. MaltotetraoseMaltotriose transport via diffusion (extracellular to periplasm) irreversible
   Maltotetraose [extracellular space] -> Maltotetraose [periplasm]

118. MaltoseMaltotriose transport via diffusion (extracellular to periplasm) irreversible
   Maltose [extracellular space] -> Maltose [periplasm]

119. Cytosine transport in via diffusion
   5-Methylcytosine [extracellular space] <-> 5-Methylcytosine [periplasm]

120. 1-O-methyl-Beta-D-glucuronate via diffusion (extracellular)
   1-O-methyl-Beta-D-glucuronate [extracellular space] <-> 1-O-methyl-Beta-D-glucuronate [periplasm]

121. Myo-inositol phosphate transport via diffusion (extracellular to periplasm)
   Myo-Inositol hexakisphosphate [extracellular space] -> Myo-Inositol hexakisphosphate [periplasm]

122. M xylene  outer membrane porin transport
   M-Xylene [extracellular space] <-> M-Xylene [periplasm]

123. Nitrogen exchange, diffusion (extra-organism to periplasm)
   Nitrogen [extracellular space] <-> Nitrogen [periplasm]

124. Carbamoylputrescine transport via diffusion  extracellular to periplasm
   N-Carbamoylputrescine [extracellular space] <-> N-Carbamoylputrescine [periplasm]

125. Nonanoate transport via diffusion  extracellular to periplasm
   Nonanoate [extracellular space] -> Nonanoate [periplasm]

126. Oxo arginine transport via diffusion  extracellular to periplasm
   2-Oxoarginine [extracellular space] <-> 2-Oxoarginine [periplasm]

127. Octadecanoate transport via facilitated irreversible diffusion (extracellular to periplasm)
   Octadecanoate (n-C18:0) [extracellular space] -> Octadecanoate (n-C18:0) [periplasm]

128. Octadecenoate (n-C18:1) transport via facilitated irreversible diffusion (extracellular to periplasm)
   Octadecenoate (n-C18:1) [extracellular space] -> Octadecenoate (n-C18:1) [periplasm]

129. Oxalate:Formate antiporter (extracellular to periplasm)
   Oxalate [extracellular space] <-> Oxalate [periplasm]

130. Phenylethanol transport difusion
   Phenylethyl alcohol [extracellular space] <-> Phenylethyl alcohol [periplasm]

131. Pentasulfonate transport via diffusion  extracellular to periplasm
   Pentanesulfonate [extracellular space] <-> Pentanesulfonate [periplasm]

132. 1  Phenyldecanoic acid transport via diffusion  extracellular to periplasm
   10 Phenyldecanoic acid [extracellular space] -> 10 Phenyldecanoic acid [periplasm]

133. 7 Phenylheptanoic acid transport via diffusion  extracellular to periplasm
   7 Phenylheptanoic acid [extracellular space] -> 7 Phenylheptanoic acid [periplasm]

134. 6 Phenylhexanoic transport via diffusion  extracellular to periplasm
   6 Phenylhexanoic acid [extracellular space] -> 6 Phenylhexanoic acid [periplasm]

135. 9 Phenylnonanoic acid transport via diffusion  extracellular to periplasm
   9 Phenylnonanoic acid [extracellular space] -> 9 Phenylnonanoic acid [periplasm]

136. 8 Phenyloctanoic acid transport via diffusion  extracellular to periplasm
   8 Phenyloctanoic acid [extracellular space] -> 8 Phenyloctanoic acid [periplasm]

137. 5 Phenylvaleric acid transport via diffusion  extracellular to periplasm
   5 phenylvaleric acid [extracellular space] -> 5 phenylvaleric acid [periplasm]

138. Phenyl pyruvate transport ex    pp
   Phenylpyruvate [extracellular space] <-> Phenylpyruvate [periplasm]

139. Diphosphate transporter  periplasm
   Diphosphate [extracellular space] <-> Diphosphate [periplasm]

140. Propanol transport via diffusion (extracellular to periplasm)
   1-Propanol [extracellular space] <-> 1-Propanol [periplasm]

141. Pentanoate transport via diffusion (extracellular to periplasm)
   Pentanoate [extracellular space] <-> Pentanoate [periplasm]

142. 6E  Octadec 6 enoic acid transport via facilitated irreversible diffusion  extracellular to periplasm
   Petroselaidic acid [extracellular space] -> Petroselaidic acid [periplasm]

143. P xylene  outer membrane porin transport
   P-methyltoluene [extracellular space] <-> P-methyltoluene [periplasm]

144. R 3 Hydroxy acid transport diffusion C100  extracellular to periplasm
   3 hydroxydecanoic acid [periplasm] <-> 3 hydroxydecanoic acid [extracellular space]

145. R 3 Hydroxy acid transport diffusion C101  extracellular to periplasm
   3 Hydroxy 4Z decenic acid [periplasm] <-> 3 Hydroxy 4Z decenic acid [extracellular space]

146. R 3 Hydroxy acid transport diffusion C120  extracellular to periplasm
   3 Hydroxydodecanoic acid [periplasm] <-> 3 Hydroxydodecanoic acid [extracellular space]

147. R 3 Hydroxy acid transport diffusion C121d6  extracellular to periplasm
   3 Hydroxydodecanoic 6 en acid [periplasm] <-> 3 Hydroxydodecanoic 6 en acid [extracellular space]

148. R 3 Hydroxy acid transport diffusion C140  extracellularperiplasm
   3 Hydroxytetradecanoic acid [periplasm] <-> 3 Hydroxytetradecanoic acid [extracellular space]

149. R 3 Hydroxy acid transport diffusion C141d5 extracellularperiplasm
   3 hydroxy 5Z tetradecenic acid [periplasm] <-> 3 hydroxy 5Z tetradecenic acid [extracellular space]

150. R 3 Hydroxy acid transport diffusion C142  extracellularperiplasm
   3 hydroxy 5Z 8Z tetradecedienic acid [periplasm] <-> 3 hydroxy 5Z 8Z tetradecedienic acid [extracellular space]

151. R 3 Hydroxy acid transport diffusion C160  extracellularperiplasm
   3 Hydroxyhexadecanoic acid [periplasm] <-> 3 Hydroxyhexadecanoic acid [extracellular space]

152. R 3 Hydroxy acid transport diffusion C40  extracellular to periplasm
   (R)-3-Hydroxybutanoate [periplasm] <-> (R)-3-Hydroxybutanoate [extracellular space]

153. R 3 Hydroxy acid transport diffusion C50  extracellular to periplasm
   3 Hydroxypentanoic acid [periplasm] <-> 3 Hydroxypentanoic acid [extracellular space]

154. R 3 Hydroxy acid transport diffusion C70  extracellular to periplasm
   3 hydroxyheptanoic acid [periplasm] <-> 3 hydroxyheptanoic acid [extracellular space]

155. R 3 Hydroxy acid transport diffusion C90  extracellular to periplasm
   3 hydroxynonanoic acid [periplasm] <-> 3 hydroxynonanoic acid [extracellular space]

156. R 3 Hydroxyphenyl acid transport diffusion C100  extracellularperiplasm
   3 Hydroxy 10 phenyldecanoic acid [periplasm] <-> 3 Hydroxy 10 phenyldecanoic acid [extracellular space]

157. R 3 Hydroxyphenyl acid transport diffusion C40  extracellularperiplasm
   3 Hydroxyphenylbutanoic acid [periplasm] <-> 3 Hydroxyphenylbutanoic acid [extracellular space]

158. R 3 Hydroxyphenyl acid transport diffusion C50  extracellularperiplasm
   3 Hydroxy 5 phenylpentanoic acic [periplasm] <-> 3 Hydroxy 5 phenylpentanoic acic [extracellular space]

159. R 3 Hydroxyphenyl acid transport diffusion C60  extracellularperiplasm
   3 Hydroxy 6 phenylhexanoic acid [periplasm] <-> 3 Hydroxy 6 phenylhexanoic acid [extracellular space]

160. R 3 Hydroxyphenyl acid transport diffusion C70  extracellularperiplasm
   3 Hydroxy 7 phenylheptanoic acid [periplasm] <-> 3 Hydroxy 7 phenylheptanoic acid [extracellular space]

161. R 3 Hydroxyphenyl acid transport diffusion C80  extracellularperiplasm
   3 Hydroxy 8 phenyloctanoic acid [periplasm] <-> 3 Hydroxy 8 phenyloctanoic acid [extracellular space]

162. R 3 Hydroxyphenyl acid transport diffusion C90  extracellularperiplasm
   3 Hydroxy 9 phenylnonanoic acid [periplasm] <-> 3 Hydroxy 9 phenylnonanoic acid [extracellular space]

163. R 3 Hydroxyacetylthio acid transport diffusion C40  extracellularperiplasm
   3 Hydroxy 4 acetylthiobutanoic acid [periplasm] <-> 3 Hydroxy 4 acetylthiobutanoic acid [extracellular space]

164. R 3 Hydroxyacetylthio acid transport diffusion C60  extracellularperiplasm
   3 Hydroxy 6acetylthiohexanoic acid [periplasm] <-> 3 Hydroxy 6acetylthiohexanoic acid [extracellular space]

165. Salmochelin S4 Fe III transport via ton system extracellular
   H+ [periplasm] + Salmochelin-S4-Fe-III [extracellular space] -> H+ [cytosol] + Salmochelin-S4-Fe-III [periplasm]

166. Siroheme ton dependend transport system  extracellular to periplasm
   H+ [periplasm] + Siroheme [extracellular space] -> H+ [cytosol] + Siroheme [periplasm]

167. T4HCINNM transport via diffusion  extracellular to periplasm
   Trans 4 Hydroxycinnamate [extracellular space] <-> Trans 4 Hydroxycinnamate [periplasm]

168. Trinitrotoluene transport via diffusion  extracellular to periplasm  irreversible
   2 4 6 Trinitrotoluene [extracellular space] -> 2 4 6 Trinitrotoluene [periplasm]

169. Toluene  outer membrane porin transport
   Toluene [extracellular space] <-> Toluene [periplasm]

170. Tetradecanoate transport via facilitated irreversible diffusion (extracellular to periplasm)
   Tetradecanoate (n-C14:0) [extracellular space] -> Tetradecanoate (n-C14:0) [periplasm]

171. Tetradecenoate transport via facilitated irreversible diffusion (extracellular to periplasm)
   Tetradecenoate (n-C14:1) [extracellular space] -> Tetradecenoate (n-C14:1) [periplasm]

172. Tetracycline transport via TolC system
   H+ [periplasm] + Tetracycline [periplasm] -> H+ [cytosol] + Tetracycline [extracellular space]

173. Uridine transport via diffusion (extracellular to periplasm)
   Uridine [extracellular space] <-> Uridine [periplasm]

174. Vacenic acid  transport via  extracellular to periplasm
   Vaccenic acid [extracellular space] -> Vaccenic acid [periplasm]

175. Vanillin transport via diffusion  extracellular to periplasm
   Vanillin [extracellular space] <-> Vanillin [periplasm]

176. Vanillate transport via diffusion  extracellular to periplasm
   Vanillate [extracellular space] <-> Vanillate [periplasm]

177. Novobiocin transport via diffusion (extracellular to periplasm)
   Novobiocin [extracellular space] <-> Novobiocin [periplasm]

178. Novobiocin transport via TolC system
   H+ [periplasm] + Novobiocin [periplasm] -> H+ [cytosol] + Novobiocin [extracellular space]

179. Protoheme transport irreversible out via diffusion (periplasm to extracellular)
   Protoheme [periplasm] -> Protoheme [extracellular space]

180. Heme ton dependend transport system  extracellular to periplasm
   H+ [periplasm] + Protoheme [extracellular space] -> H+ [cytosol] + Protoheme [periplasm]